A KEGG organism pathway
Organism: Moraxella sp. K02 (Prokaryotes > Bacteria > other Gammaproteobacteria > Moraxella)
Genes are placed on KEGG's reference pathway by orthology. The organism may not use every step.
Only part of this genome's gene assignments is listed here.

Reaction sequence 1:
(1) ADP => dADP. dADP + Thioredoxin disulfide + H2O <=> Thioredoxin + ADP (R02017, EC 1.17.4.1). Catalysed by ribonucleoside-diphosphate reductase alpha chain: nrdA (MOXK02_13130); ribonucleoside-diphosphate reductase beta chain: nrdB (MOXK02_12820).
(2) dADP <=> dATP. ATP + dADP <=> ADP + dATP (R01137, EC 2.7.4.6). Catalysed by nucleoside-diphosphate kinase: ndk (MOXK02_04770).
(3) New starting compound: GDP => dGDP. dGDP + Thioredoxin disulfide + H2O <=> GDP + Thioredoxin (R02019, EC 1.17.4.1). Catalysed by ribonucleoside-diphosphate reductase alpha chain: nrdA; ribonucleoside-diphosphate reductase beta chain: nrdB.
(4) dGDP <=> dGTP. ATP + dGDP <=> ADP + dGTP (R01857, EC 2.7.4.6). Catalysed by nucleoside-diphosphate kinase: ndk.
(5) New starting compound: CDP => dCDP. dCDP + Thioredoxin disulfide + H2O <=> Thioredoxin + CDP (R02024, EC 1.17.4.1). Catalysed by ribonucleoside-diphosphate reductase alpha chain: nrdA; ribonucleoside-diphosphate reductase beta chain: nrdB.
(6) dCDP <=> dCTP. ATP + dCDP <=> ADP + dCTP (R02326, EC 2.7.4.6). Catalysed by nucleoside-diphosphate kinase: ndk.
(7) New starting compound: UDP <=> dUDP. dUDP + Thioredoxin disulfide + H2O <=> Thioredoxin + UDP (R02018, EC 1.17.4.1). Catalysed by ribonucleoside-diphosphate reductase alpha chain: nrdA; ribonucleoside-diphosphate reductase beta chain: nrdB.
(8) dUDP <=> dUTP. ATP + dUDP <=> ADP + dUTP (R02331, EC 2.7.4.6). Catalysed by nucleoside-diphosphate kinase: ndk.

Reaction sequence 2:
(1) UDP <=> dUDP. Reaction R02018 (nrdA, nrdB), as in step 7 of reaction sequence 1.
(2) dUDP <=> dUTP. Reaction R02331 (ndk), as in step 8 of reaction sequence 1.
(3) dUTP => dUMP. dUTP + H2O <=> dUMP + Diphosphate (R02100, EC 3.6.1.23). Catalysed by dUTP diphosphatase: dut_1 (MOXK02_06110).
(4) dUMP => dTMP. dUMP + 5,10-Methylenetetrahydrofolate <=> Dihydrofolate + dTMP (R02101, EC 2.1.1.45). Catalysed by thymidylate synthase: thyA (MOXK02_20650).
(5) dTMP => dTDP. ATP + dTMP <=> ADP + dTDP (R02094, EC 2.7.4.9). Catalysed by dTMP kinase: tmk (MOXK02_03390).
(6) dTDP <=> dTTP. ATP + dTDP <=> ADP + dTTP (R02093, EC 2.7.4.6). Catalysed by nucleoside-diphosphate kinase: ndk.

Reaction sequence 3:
(1) IMP => Xanthosine 5'-phosphate. IMP + NAD+ + H2O <=> Xanthosine 5'-phosphate + NADH + H+ (R01130, EC 1.1.1.205). Catalysed by IMP dehydrogenase: guaB (MOXK02_09570).
(2) Xanthosine 5'-phosphate => GMP. ATP + Xanthosine 5'-phosphate + Ammonia <=> AMP + Diphosphate + GMP (R01230, EC 6.3.5.2). Catalysed by GMP synthase (glutamine-hydrolysing): guaA (MOXK02_00070). Alternatively: ATP + Xanthosine 5'-phosphate + L-Glutamine + H2O <=> AMP + Diphosphate + GMP + L-Glutamate (R01231, EC 6.3.5.2). Catalysed by GMP synthase (glutamine-hydrolysing): guaA.
(3) GMP <=> GDP. ATP + GMP <=> ADP + GDP (R00332, EC 2.7.4.8). Catalysed by guanylate kinase: gmk (MOXK02_07770).
(4) GDP <=> GTP. ATP + GDP <=> ADP + GTP (R00330, EC 2.7.4.6). Catalysed by nucleoside-diphosphate kinase: ndk.

Reaction sequence 4:
(1) UMP <=> UDP. ATP + UMP <=> ADP + UDP (R00158, EC 2.7.4.22). Catalysed by uridylate kinase: pyrH (MOXK02_09190).
(2) UDP <=> UTP. ATP + UDP <=> ADP + UTP (R00156, EC 2.7.4.6). Catalysed by nucleoside-diphosphate kinase: ndk.
(3) UTP => CTP. ATP + UTP + Ammonia <=> ADP + Orthophosphate + CTP (R00571, EC 6.3.4.2). Catalysed by CTP synthase: MOXK02_03810. Alternatively: ATP + UTP + L-Glutamine + H2O <=> ADP + Orthophosphate + CTP + L-Glutamate (R00573, EC 6.3.4.2). Catalysed by CTP synthase: MOXK02_03810.
(4) CTP <=> CDP. ATP + CDP <=> ADP + CTP (R00570, EC 2.7.4.6). Catalysed by nucleoside-diphosphate kinase: ndk.

Reaction sequence 5 (genes listed for only part of it):
(1) IMP => N6-(1,2-Dicarboxyethyl)-AMP. Reaction R01135.
(2) N6-(1,2-Dicarboxyethyl)-AMP => AMP. N6-(1,2-Dicarboxyethyl)-AMP <=> Fumarate + AMP (R01083, EC 4.3.2.2). Catalysed by adenylosuccinate lyase: purB (MOXK02_12630).
(3) AMP <=> ADP. ATP + AMP <=> 2 ADP (R00127, EC 2.7.4.3). Catalysed by adenylate kinase: adk (MOXK02_12240).
(4) ADP <=> ATP. ATP + NDP <=> ADP + Nucleoside triphosphate (R00331, EC 2.7.4.6). Catalysed by nucleoside-diphosphate kinase: ndk.

Further reactions:
Adenosine => Inosine. Adenosine + H2O <=> Inosine + Ammonia (R01560, EC 3.5.4.4). Catalysed by purine-nucleoside/S-methyl-5'-thioadenosine phosphorylase / adenosine deaminase: pgeF (MOXK02_09790).
Inosine <=> Hypoxanthine. Inosine + Orthophosphate <=> Hypoxanthine + alpha-D-Ribose 1-phosphate (R01863, EC 2.4.2.1). Catalysed by purine-nucleoside/S-methyl-5'-thioadenosine phosphorylase / adenosine deaminase: pgeF.
Guanosine <=> Guanine. Guanosine + Orthophosphate <=> Guanine + alpha-D-Ribose 1-phosphate (R02147, EC 2.4.2.1). Catalysed by purine-nucleoside/S-methyl-5'-thioadenosine phosphorylase / adenosine deaminase: pgeF.
Adenine <=> AMP. AMP + Diphosphate <=> Adenine + 5-Phospho-alpha-D-ribose 1-diphosphate (R00190, EC 2.4.2.7). Catalysed by adenine phosphoribosyltransferase: MOXK02_10400.
dGMP <=> dGDP. ATP + dGMP <=> ADP + dGDP (R02090, EC 2.7.4.8). Catalysed by guanylate kinase: gmk.
Uracil => UMP. UMP + Diphosphate <=> Uracil + 5-Phospho-alpha-D-ribose 1-diphosphate (R00966, EC 2.4.2.9). Catalysed by uracil phosphoribosyltransferase: upp (MOXK02_14660).
CMP <=> CDP. ATP + CMP <=> ADP + CDP (R00512, EC 2.7.4.25). Catalysed by CMP/dCMP kinase: cmk (MOXK02_06920).
dUMP => dUDP. ATP + dUMP <=> ADP + dUDP (R02098, EC 2.7.4.9). Catalysed by dTMP kinase: tmk.
dCMP <=> dCDP. ATP + dCMP <=> ADP + dCDP (R01665, EC 2.7.4.25). Catalysed by CMP/dCMP kinase: cmk.
dCTP => dUTP. dCTP + H2O <=> dUTP + Ammonia (R02325, EC 3.5.4.13). Catalysed by dCTP deaminase: dcd (MOXK02_07960).
dTTP => dTMP. dTTP + H2O <=> dTMP + Diphosphate (R11323, EC 3.6.1.9). Catalysed by nucleoside triphosphate diphosphatase: mazG (MOXK02_21630).
Adenosine <=> Adenine. Adenosine + Orthophosphate <=> Adenine + alpha-D-Ribose 1-phosphate (R01561, EC 2.4.2.1). Catalysed by purine-nucleoside/S-methyl-5'-thioadenosine phosphorylase / adenosine deaminase: pgeF.
ATP => AMP. ATP + H2O <=> AMP + Diphosphate (R00087, EC 3.6.1.9). Catalysed by nucleoside triphosphate diphosphatase: mazG.
GTP => GMP. GTP + H2O <=> GMP + Diphosphate (R00426, EC 3.6.1.9). Catalysed by nucleoside triphosphate diphosphatase: mazG.
UTP => UMP. UTP + H2O <=> UMP + Diphosphate (R00662, EC 3.6.1.9). Catalysed by nucleoside triphosphate diphosphatase: mazG.
CTP => CMP. CTP + H2O <=> CMP + Diphosphate (R00515, EC 3.6.1.9). Catalysed by nucleoside triphosphate diphosphatase: mazG.
XTP => Xanthosine 5'-phosphate. XTP + H2O <=> Xanthosine 5'-phosphate + Diphosphate (R02720, EC 3.6.1.66). Catalysed by XTP/dITP diphosphohydrolase: rdgB (MOXK02_02100).
dIDP <=> dITP. ATP + dIDP <=> ADP + dITP (R03530, EC 2.7.4.6). Catalysed by nucleoside-diphosphate kinase: ndk.
dITP => 2'-Deoxyinosine 5'-phosphate. dITP + H2O <=> 2'-Deoxyinosine 5'-phosphate + Diphosphate (R03531, EC 3.6.1.66). Catalysed by XTP/dITP diphosphohydrolase: rdgB.
IDP <=> ITP. ATP + IDP <=> ADP + ITP (R00722, EC 2.7.4.6). Catalysed by nucleoside-diphosphate kinase: ndk.
dAMP <=> dADP. ATP + dAMP <=> ADP + dADP (R01547, EC 2.7.4.3). Catalysed by adenylate kinase: adk.

The pathway described above: Nucleotide metabolism - Moraxella sp. K02
KEGG pathway mork01232
Class: Pathway map

Modules complete in this genome:
Adenine ribonucleotide biosynthesis, IMP => ADP,ATP (M00049)
Guanine ribonucleotide biosynthesis, IMP => GDP,GTP (M00050)
Pyrimidine ribonucleotide biosynthesis, UMP => UDP/UTP,CDP/CTP (M00052)
Deoxyribonucleotide biosynthesis, ADP/GDP/CDP/UDP => dATP/dGTP/dCTP/dUTP (M00053)
Pyrimidine deoxyribonucleotide biosynthesis, UDP => dTTP (M00938)
